Citric Acid Cycle in Achromobacter xylosoxidans
Subsystem of Achromobacter xylosoxidans GCA_001810925.1 (cristalzucsd/Achromobacter_xylosoxidans), a genome-scale metabolic model of Achromobacter xylosoxidans. It holds 11 reactions and 23 genes.
The model file names no subsystems; reactions are grouped by the subsystem or pathway that their identifiers have in BiGG, VMH, KEGG or MetaCyc, so a group may be only a fragment of its pathway.

1. Fumarate reductase (FRD3), EC 1.3.99.1
   Fumarate + 2-Demethylmenaquinol 8 => 2-Demethylmenaquinone 8 + Succinate  (cytoplasm)
   Genes: G_OFL42205__46__1 or G_OFL33237__46__1 or G_OFL33237__46__1

2. Succinyl-CoA synthetase (ADP-forming) (SUCOAS), EC 6.2.1.5
   ATP + Succinate + CoA <=> ADP + Phosphate + Succinyl-CoA  (cytoplasm)
   Genes: G_OFL35021__46__1 and G_OFL35022__46__1

3. Fumarase (FUM), EC 4.2.1.2
   Fumarate + H2O <=> L-Malate  (cytoplasm)
   Genes: G_OFL45769__46__1 or G_OFL45769__46__1 or G_OFL45769__46__1

4. Malate dehydrogenase (MDH), EC 1.1.1.37, 1.1.1.299
   NAD+ + L-Malate <=> H+ + Oxaloacetate + NADH  (cytoplasm)
   Genes: G_OFL42100__46__1 or G_OFL32490__46__1 or G_OFL33438__46__1 or G_OFL39901__46__1

5. Citrate synthase (CS), EC 2.3.3.16, 2.3.3.1, 2.3.3.3
   Acetyl-CoA + H2O + Oxaloacetate => H+ + Citrate + CoA  (cytoplasm)
   Genes: G_OFL32496__46__1

6. Aconitase (half-reaction A, Citrate hydro-lyase) (ACONTa), EC 4.2.1.3
   Citrate <=> H2O + Cis-Aconitate  (cytoplasm)
   Genes: G_OFL33825__46__1 or G_OFL37044__46__1 or G_OFL31639__46__1

7. Aconitase (half-reaction B, Isocitrate hydro-lyase) (ACONTb), EC 4.2.1.3
   H2O + Cis-Aconitate <=> Isocitrate  (cytoplasm)
   Genes: G_OFL33825__46__1 or G_OFL37044__46__1 or G_OFL31639__46__1

8. Isocitrate dehydrogenase (NADP) (ICDHyr), EC 1.1.1.42
   NADP+ + Isocitrate <=> 2-Oxoglutarate + NADPH + CO2  (cytoplasm)
   Genes: G_OFL40953__46__1 or G_OFL37568__46__1

9. 2-Oxogluterate dehydrogenase (AKGDH), EC 1.2.1.52, 2.3.1.61, 1.8.1.4, 1.2.4.2
   2-Oxoglutarate + NAD+ + CoA => NADH + CO2 + Succinyl-CoA  (cytoplasm)
   Genes: G_OFL32311__46__1 or G_OFL32312__46__1 or (G_OFL32313__46__1 and G_OFL38302__46__1 and G_OFL38540__46__1 and G_OFL36255__46__1 and G_OFL40712__46__1)

10. Malate oxidase (MOX), EC 1.1.5.4
   O2 + L-Malate => Hydrogen peroxide + Oxaloacetate  (cytoplasm)
   Genes: G_OFL41126__46__1

11. Malate dehydrogenase (ubiquinone 8 as acceptor) (MDH2)
   L-Malate + Ubiquinone-8 => Ubiquinol-8 + Oxaloacetate  (cytoplasm)
   Genes: G_OFL41126__46__1